Transport, Nuclear in an organism or community that the file does not name
Subsystem of universal_model_io (krotlkpt/D_glgC_FBA), a genome-scale metabolic model of an organism or community that the file does not name. It holds 111 reactions.
The model file names no subsystems; reactions are grouped by the subsystem or pathway that their identifiers have in BiGG, VMH, KEGG or MetaCyc, so a group may be only a fragment of its pathway.

reaction | equation | compartment | EC | gene rule | PMID
ACCOAtn: Acetyl CoA transport  nuclear | Acetyl-CoA [cytosol] => Acetyl-CoA [nucleus] | several | - | - | -
AMPtn: AMP transport via diffusion  cytosol to nucleus | AMP C10H12N5O7P [nucleus] => AMP C10H12N5O7P [cytosol] | several | - | - | -
CBPtn: Carbamoyl phosphate nuclear transport via diffusion | Carbamoyl phosphate [cytosol] => Carbamoyl phosphate [nucleus] | several | - | - | -
COAtn: Coenzyme A transport  nuclear | CoA [cytosol] => CoA [nucleus] | several | - | - | -
DADPtn: DADP nuclear transport | DADP C10H12N5O9P2 [cytosol] => DADP C10H12N5O9P2 [nucleus] | several | - | - | -
DCDPtn: DCDP nuclear transport | DCDP C9H12N3O10P2 [cytosol] => DCDP C9H12N3O10P2 [nucleus] | several | - | - | -
DGDPtn: DGDP nuclear transport | DGDP C10H12N5O10P2 [cytosol] => DGDP C10H12N5O10P2 [nucleus] | several | - | - | -
DUMPtn: DUMP nuclear transport | DUMP C9H11N2O8P [cytosol] => DUMP C9H11N2O8P [nucleus] | several | - | - | -
GDPtn: GDP nuclear transport | GDP C10H12N5O11P2 [cytosol] => GDP C10H12N5O11P2 [nucleus] | several | - | - | -
GLNt2n: Glutamine nuclear transport via proton symport | L-Glutamine [cytosol] + H+ [cytosol] => L-Glutamine [nucleus] + H+ [nucleus] | several | - | - | -
H2O2tn: Hydrogen peroxide nuclear transport | Hydrogen peroxide [cytosol] => Hydrogen peroxide [nucleus] | several | - | - | -
H2Otn: H2O transport  nuclear | H2O [nucleus] => H2O [cytosol] | several | - | - | -
MI145Ptn: 1D myo Inositol 1 4 5 trisphosphate nuclear transport via diffusion | 1D myo Inositol 1 4 5 trisphosphate C6H9O15P3 [cytosol] => 1D myo Inositol 1 4 5 trisphosphate C6H9O15P3 [nucleus] | several | - | - | -
MINOHPtn: Inositol hexakisphosphate nuclear transport  diffusion | Myo-Inositol hexakisphosphate [cytosol] => Myo-Inositol hexakisphosphate [nucleus] | several | - | - | -
PTD1INOtn_SC: Phosphatidyl 1D myo insoitol nuclear transport  yeast specific | Phosphatidyl 1D myo inositol yeast specific C4140H7644O1300P100 [cytosol] => Phosphatidyl 1D myo inositol yeast specific C4140H7644O1300P100 [nucleus] | several | - | - | -
UMPtn: UMP nuclear transport | UMP C9H11N2O9P [cytosol] => UMP C9H11N2O9P [nucleus] | several | - | - | -
2OHPH_5tn: 2OHPH 5tn | 2-Octaprenyl-6-hydroxyphenol (5 repeating units) [cytosol] => 2-Octaprenyl-6-hydroxyphenol (5 repeating units) [nucleus] | several | - | - | -
2OMPH_5tn: 2OMPH 5tn | 2-Octaprenyl-6-methoxyphenol (5 repeating units) [cytosol] => 2-Octaprenyl-6-methoxyphenol (5 repeating units) [nucleus] | several | - | - | -
AHCYStn: S-Adenosylhomocysteine transport, nucleus | S-Adenosyl-L-homocysteine [cytosol] => S-Adenosyl-L-homocysteine [nucleus] | several | - | - | -
DHORtn | (S)-Dihydroorotate [cytosol] => (S)-Dihydroorotate [nucleus] | several | - | - | -
35CGMPtn: 35cGMP nuclear transport | 3',5'-Cyclic GMP [cytosol] => 3',5'-Cyclic GMP [nucleus] | several | - | - | -
ATPtn: ATP diffusion in nucleus | ATP C10H12N5O13P3 [cytosol] => ATP C10H12N5O13P3 [nucleus] | several | - | - | -
CMPACNAtn: CMP-Sia nuclear export | CMP-N-acetylneuraminate [nucleus] => CMP-N-acetylneuraminate [cytosol] | several | - | - | -
DATPtn: DATP diffusion in nucleus | DATP C10H12N5O12P3 [cytosol] => DATP C10H12N5O12P3 [nucleus] | several | - | - | -
DCTPtn: DCTP diffusion in nucleus | DCTP C9H12N3O13P3 [cytosol] => DCTP C9H12N3O13P3 [nucleus] | several | - | - | -
DITPtn: DITP nuclear transport | DITP(4-) [cytosol] => DITP(4-) [nucleus] | several | - | - | -
DUDPtn: DUDP nuclear transport | DUDP C9H11N2O11P2 [cytosol] => DUDP C9H11N2O11P2 [nucleus] | several | - | - | -
DURItn: Deoxyuridine  transport in nucleus | Deoxyuridine [cytosol] => Deoxyuridine [nucleus] | several | - | - | -
FORtrn: Formate transport, nuclear | Formate [cytosol] => Formate [nucleus] | several | - | - | -
GMPtn: GMP nuclear transport | GMP C10H12N5O8P [cytosol] => GMP C10H12N5O8P [nucleus] | several | - | - | -
IDPtn: IDP nuclear transport | IDP C10H11N4O11P2 [cytosol] => IDP C10H11N4O11P2 [nucleus] | several | - | - | -
ITPtn: ITP nuclear transport | ITP C10H11N4O14P3 [cytosol] => ITP C10H11N4O14P3 [nucleus] | several | - | - | -
MI13456Ptn: Inositol 1,3,4,5,6-pentakisphosphate nuclear transport (diffusion) | 1D myo Inositol 1 3 4 5 6 pentakisphosphate C6H7O21P5 [cytosol] => 1D myo Inositol 1 3 4 5 6 pentakisphosphate C6H7O21P5 [nucleus] | several | - | - | -
MI14Ptn: Inositol 1,4-bisphosphate nuclear transport (diffusion) | 1D-myo-Inositol 1,4-bisphosphate [cytosol] => 1D-myo-Inositol 1,4-bisphosphate [nucleus] | several | - | - | -
NMNtn: NMN transport, nuclear trhough pore | NMN C11H14N2O8P [cytosol] => NMN C11H14N2O8P [nucleus] | several | - | - | -
O2tn: O2 transport (diffusion), nucleus | O2 [cytosol] => O2 [nucleus] | several | - | - | -
ORETNtn: 4-oxo-retinoic acid transport, Nuclear | 4-oxo-retonoic acid [cytosol] => 4-oxo-retonoic acid [nucleus] | several | - | - | -
PAIL4P_HStn: Phosphatidylinositol 4-phosphate nuclear transport (diffusion) | 1-Phosphatidyl-1D-myo-inositol 4-phosphate (Homo sapiens) [cytosol] => 1-Phosphatidyl-1D-myo-inositol 4-phosphate (Homo sapiens) [nucleus] | several | - | - | -
PEPLYStn: Peptide (lysine) nuclear transport via diffusion | Peptidyl-L-lysine [extracellular space] => Peptidyl-L-lysine [nucleus] | several | - | - | -
PItn: Phosphate transport, nuclear | Phosphate [nucleus] => Phosphate [cytosol] | several | - | - | -
RAtn3: 13-cis-retinoic acid transport, nuclear | 13-cis-retinoate [cytosol] => 13-cis-retinoate [nucleus] | several | - | - | -
Uritn: Uridine  transport in nucleus | Uridine [cytosol] => Uridine [nucleus] | several | - | - | -
1a25DHVITD3TRn: Tanslocation of 1-alpha,25-Dihydroxyvitamin D3 to nucleus | 1-alpha,25-Dihydroxyvitamin D3 [cytosol] => 1-alpha,25-Dihydroxyvitamin D3 [nucleus] | several | - | - | -
PAIL4P_CHOtn: Phosphatidylinositol 4-phosphate nuclear transport (diffusion) | 1-phosphatidyl-1D-myo-inositol 4-phosphate(3-) [cytosol] => 1-phosphatidyl-1D-myo-inositol 4-phosphate(3-) [nucleus] | several | - | - | -
PA_CHOtn: Phosphatidate transport, nuclear | Phosphatidate(2-) [cytosol] => Phosphatidate(2-) [nucleus] | several | - | - | -
r1459: Transport reaction | Diphosphate [cytosol] => Diphosphate [nucleus] | several | - | - | -
CHOLPtn: Choline Phosphate Intracellular Transport | Choline phosphate C5H13NO4P [cytosol] => Choline phosphate C5H13NO4P [nucleus] | several | - | - | -
GDA1tn: Transport of Gd1A | GD1a (homo sapiens) [cytosol] => Gda1 Hs [nucleus] | several | - | - | -
GALSIDEtn: Galactocerebroside Intracellular Transport | Galactocerebroside (homo sapiens) [cytosol] => Galactocerebroside (homo sapiens) [nucleus] | several | - | - | -
CERT1tn: Ceramide Transport Protei | Ceramide (homo sapiens) [cytosol] => Ceramide (homo sapiens) [nucleus] | several | - | - | -
HMR_0984: HMR 0984 | Arachidonic acid [cytosol] => Arachidonic acid [nucleus] | several | - | - | -
HMR_2585: Prostaglandin-Endoperoxide Synthase | H+ + NADPH + O2 + Timnodonic acid C20:5, n-3 => 18R-HEPE + H2O + NADP+ | cytosol | - | - | -
HMR_6619: HMR 6619 | Oxidized thioredoxin [cytosol] => Oxidized thioredoxin [nucleus] | several | - | - | -
HMR_9674: HMR 9674 | Diacylglycerol (homo sapiens) [nucleus] => Diacylglycerol (homo sapiens) [cytosol] | several | - | - | -
TRPDOXtn: TRPDOX nuclear transport | Oxidized tryparedoxin X [cytosol] => Oxidized tryparedoxin X [nucleus] | several | - | - | -
AKGt2n: 2 oxoglutarate nuclear transport via proton symport | 2-Oxoglutarate [cytosol] + H+ [cytosol] => 2-Oxoglutarate [nucleus] + H+ [nucleus] | several | - | - | -
CBASPtn: N carbomoyl L aspartate transport  diffusion | N-Carbamoyl-L-aspartate [nucleus] => N-Carbamoyl-L-aspartate [cytosol] | several | - | - | -
CDPtn: CDP nuclear transport | CDP C9H12N3O11P2 [cytosol] => CDP C9H12N3O11P2 [nucleus] | several | - | - | -
CO2tn: CO2 nuclear transport via diffusion | CO2 [nucleus] => CO2 [cytosol] | several | - | - | -
GLUt2n: Glutamate nuclear transport via proton symport | L-Glutamate [cytosol] + H+ [cytosol] => L-Glutamate [nucleus] + H+ [nucleus] | several | - | - | -
HCO3tn: Bicarbonate nuclear transport via diffusion | Bicarbonate [cytosol] => Bicarbonate [nucleus] | several | - | - | -
NADtn: NAD transport  nuclear through pores | NAD+ [nucleus] => NAD+ [cytosol] | several | - | - | -
NH4tn: Ammonia nuclear transport | Ammonium [cytosol] => Ammonium [nucleus] | several | - | - | -
PIt2n: Phosphate nuclear transport via proton symport | H+ [cytosol] + Phosphate [cytosol] => H+ [nucleus] + Phosphate [nucleus] | several | - | - | -
PTD4INOtn_SC: Phosphatidyl 1D myo 4 inositol nuclear transport  yeast specific | Phosphatidyl 1D myo 4 inositol yeast specific C4140H7544O1600P200 [cytosol] => Phosphatidyl 1D myo 4 inositol yeast specific C4140H7544O1600P200 [nucleus] | several | - | - | -
AMETtn: S-Adenosyl-L-methionine transport, nucleus | S-Adenosyl-L-methionine [cytosol] => S-Adenosyl-L-methionine [nucleus] | several | - | - | -
ACHtn: Acetylcholin transport, nuclear trhough pores | Acetylcholine [nucleus] => Acetylcholine [cytosol] | several | - | - | -
ACNAMtn: N-acetylneuraminate nuclear import | N-Acetylneuraminate [cytosol] => N-Acetylneuraminate [nucleus] | several | - | - | -
BIOCYTtn: Biocytin transport, nuclear | Biocyt c [cytosol] => Biocyt c [nucleus] | several | - | - | -
BTNtn: Biotin transport, nuclear | Biotin [cytosol] => Biotin [nucleus] | several | - | - | -
CHOLtn: Choline transport, nuclear through pores | Choline C5H14NO [cytosol] => Choline C5H14NO [nucleus] | several | - | - | -
CTPtn: CTP diffusion in nucleus | CTP C9H12N3O14P3 [cytosol] => CTP C9H12N3O14P3 [nucleus] | several | - | - | -
CYTDtn: Cytidine  transport in nucleus | Cytidine [cytosol] => Cytidine [nucleus] | several | - | - | -
DGTPtn: DGTP diffusion in nucleus | DGTP C10H12N5O13P3 [cytosol] => DGTP C10H12N5O13P3 [nucleus] | several | - | - | -
DIDPtn: DIDP nuclear transport | DIDP; 2'-deoxyinosine-5'-diphosphate(3-) [cytosol] => DIDP; 2'-deoxyinosine-5'-diphosphate(3-) [nucleus] | several | - | - | -
DNADtn: DNAD transport, nuclear trhough pore | Deamino-NAD+ [cytosol] => Deamino-NAD+ [nucleus] | several | - | - | -
DTDPtn: DTDP nuclear transport | DTDP C10H13N2O11P2 [cytosol] => DTDP C10H13N2O11P2 [nucleus] | several | - | - | -
DTTPtn: DTTP diffusion in nucleus | DTTP C10H13N2O14P3 [cytosol] => DTTP C10H13N2O14P3 [nucleus] | several | - | - | -
GTPtn: GTP diffusion in nucleus | GTP C10H12N5O14P3 [cytosol] => GTP C10H12N5O14P3 [nucleus] | several | - | - | -
HRETNtn: 4-hydroxyretinoic acid transport, Nuclear | 4 hydroxy retinoic acid [cytosol] => 4 hydroxy retinoic acid [nucleus] | several | - | - | -
LYStn: L-lysine transport, nuclear | L-Lysine [cytosol] => L-Lysine [nucleus] | several | - | - | -
MI1346Ptn: 1D-myo-Inositol 1,3,4,6-tetrakisphosphate nuclear transport (diffusion) | 1D-myo-Inositol 1,3,4,6-tetrakisphosphate [cytosol] => 1D-myo-Inositol 1,3,4,6-tetrakisphosphate [nucleus] | several | - | - | -
MI1P_Dtn: Inositol 1-phosphate nuclear transport (diffusion) | 1D-myo-Inositol 1-phosphate [cytosol] => 1D-myo-Inositol 1-phosphate [nucleus] | several | - | - | -
NICRNTtn: NICRNT transport, nuclear trhough pore | Nicotinate D-ribonucleotide [cytosol] => Nicotinate D-ribonucleotide [nucleus] | several | - | - | -
NTMELYStner: Protein trimethyl lysine transport (nucleus to ER) | Protein N6,N6,N6-trimethyl-L-lysine [nucleus] => Protein N6,N6,N6-trimethyl-L-lysine [endoplasmic reticulum] | several | - | - | -
O2Stn: Superoxide anion transport via diffusion (nucleus) | Superoxide anion [cytosol] => Superoxide anion [nucleus] | several | - | - | -
ORETNtn2: 13-cis-4-oxo-retinoic acid transport, Nuclear | 13-cis-oxo-retinoic acid [cytosol] => 13-cis-oxo-retinoic acid [nucleus] | several | - | - | -
PAIL45P_HStn: Phosphatidylinositol 4,5-bisphosphate nuclear transport (diffusion) | Phosphatidylinositol 4,5-bisphosphate (Homo sapiens) [cytosol] => Phosphatidylinositol 4,5-bisphosphate (Homo sapiens) [nucleus] | several | - | - | -
PAIL_HStn: Phosphatidylinositol nuclear transport (diffusion) | Phosphatidylinositol (homo sapiens) [cytosol] => Phosphatidylinositol (homo sapiens) [nucleus] | several | - | - | -
PA_HStn: Phosphatidate transport, nuclear | Phosphatidic acid (homo sapiens) [cytosol] => Phosphatidic acid (homo sapiens) [nucleus] | several | - | - | -
PPMI12346Ptn: 5-diphosphatidylinositol pentakisphosphate nuclear transport (diffusion) | 5 Diphosphoinositol pentakisphosphate C6H6O27P7 [cytosol] => 5 Diphosphoinositol pentakisphosphate C6H6O27P7 [nucleus] | several | - | - | -
PPMI1346Ptn: Diphosphatidylinositol tetrakisphosphate nuclear transport (diffusion) | Diphosphoinositol tetrakisphosphate C6H7O24P6 [cytosol] => Diphosphoinositol tetrakisphosphate C6H7O24P6 [nucleus] | several | - | - | -
PPPItn: Inorganic triphosphate transport through nuclear pore | Inorganic triphosphate [cytosol] => Inorganic triphosphate [nucleus] | several | - | - | -
RAtn: Retinoate transport, nuclear | Retinoate [cytosol] => Retinoate [nucleus] | several | - | - | -
UTPtn: UTP diffusion in nucleus | UTP C9H11N2O15P3 [cytosol] => UTP C9H11N2O15P3 [nucleus] | several | - | - | -
UDPtn: Udp intracellular transport, nucleus | UDP C9H11N2O12P2 [cytosol] => UDP C9H11N2O12P2 [nucleus] | several | - | - | -
4ABUTtcn: Transport of GABA | 4-Aminobutanoate [cytosol] => 4-Aminobutanoate [nucleus] | several | - | - | -
PAIL45P_CHOtn: Phosphatidylinositol 4,5-bisphosphate nuclear transport (diffusion) | Phosphatidylinositol 4,5-bisphosphate [cytosol] => Phosphatidylinositol 4,5-bisphosphate [nucleus] | several | - | - | -
PAIL_CHOtn: Phosphatidylinositol nuclear transport (diffusion) | 1-phosphatidyl-1D-myo-inositol(1-) [cytosol] => 1-phosphatidyl-1D-myo-inositol(1-) [nucleus] | several | - | - | -
UDPGALt2n: UDPgalactose Transport (Nuclear) | UDPgalactose [cytosol] => UDPgalactose [nucleus] | several | - | - | -
PCHOL_HStn: Phosphatidylcholine Scramblase | Phosphatidylcholine (homo sapiens) [cytosol] => Phosphatidylcholine (homo sapiens) [nucleus] | several | - | - | -
SPHGNtn: Sphinganine Intracellular Transport | Sphinganine C18H40NO2 [cytosol] => Sphinganine C18H40NO2 [nucleus] | several | - | - | -
SPHINGStn: Sphingosine Intracellular Transport | Sphingosine cytosol [cytosol] => Sphingosine cytosol [nucleus] | several | - | - | -
GD1Atn: Transport of Gd1A | GD1a (homo sapiens) [cytosol] => GD1a (homo sapiens) [nucleus] | several | - | - | -
HMR_1095: HMR 1095 | H+ [cytosol] => H+ [nucleus] | several | - | - | -
HMR_6617: HMR 6617 | Reduced thioredoxin [cytosol] => Reduced thioredoxin [nucleus] | several | - | - | -
HMR_8476: HMR 8476 | Deoxycytidine [cytosol] => Deoxycytidine [nucleus] | several | - | - | -
CMPtn: CMP transport, diffusion, nucleus | CMP C9H12N3O8P [cytosol] => CMP C9H12N3O8P [nucleus] | several | - | - | -
TRPDRDtn: TRPDRD nuclear transport | Reduced tryparedoxin XH2 [cytosol] => Reduced tryparedoxin XH2 [nucleus] | several | - | - | -
ASPt5n: L aspartate nuclear transport via diffusion | L-Aspartate [nucleus] => L-Aspartate [cytosol] | several | - | - | -
ASPt2n: Aspartate nuclear transport via proton symport | L-Aspartate [cytosol] + H+ [cytosol] => L-Aspartate [nucleus] + H+ [nucleus] | several | - | - | -